Folate biosynthesis in Marinobacter aquaeolei (strain ATCC 700491 / DSM 11845 / VT8)
Subsystem of Path2Models BMID000000141538, a genome-scale metabolic model of Marinobacter aquaeolei (strain ATCC 700491 / DSM 11845 / VT8). It holds 26 reactions and 26 genes.
The model assigns no subsystems; reactions are grouped by the KEGG pathway of their KEGG reaction, so a group may be only a fragment of its pathway. Arrows are two-way because the pipeline did not curate directions.

1. dihydrofolate:NAD+ oxidoreductase, EC 1.5.1.3
   H(+) + NADH(2-) + folate ⇌ dihydrofolate(2-) + NAD(+)  (intracellular)
   Genes: Maqu_2431
   KEGG R02235

2. 5,6,7,8-tetrahydrofolate:NAD+ oxidoreductase, EC 1.5.1.3
   H(+) + NADH(2-) + dihydrofolate(2-) ⇌ (6S)-5,6,7,8-tetrahydrofolate + NAD(+)  (intracellular)
   Genes: Maqu_2431
   KEGG R00936

3. 5,6,7,8-tetrahydrofolate:NAD+ oxidoreductase, EC 1.5.1.3
   2 H(+) + 2 NADH(2-) + folate ⇌ (6S)-5,6,7,8-tetrahydrofolate + 2 NAD(+)  (intracellular)
   Genes: Maqu_2431
   KEGG R00937

4. 5,6,7,8-tetrahydrofolate:NADP+ oxidoreductase, EC 1.5.1.3
   H(+) + dihydrofolate(2-) + NADPH ⇌ NADP(+) + (6S)-5,6,7,8-tetrahydrofolate  (intracellular)
   Genes: Maqu_2431 or MetaCyc_GHYZ_2482_MONOMER
   KEGG R00939

5. dihydrofolate:NADP+ oxidoreductase, EC 1.5.1.3
   H(+) + NADPH + folate ⇌ dihydrofolate(2-) + NADP(+)  (intracellular)
   Genes: Maqu_2431
   KEGG R02236

6. 7,8-dihydropteroate:L-glutamate ligase (ADP-forming), EC 6.3.2.12, 6.3.2.17
   H(+) + dihydrofolate(2-) + ADP + phosphate ⇌ ATP + L-glutamate + 7,8-dihydropteroate  (intracellular)
   Genes: Maqu_1555 or MetaCyc_GHYZ_1587_MONOMER
   KEGG R02237

7. 2-amino-4-hydroxy-6-hydroxymethyl-7,8-dihydropteridine-diphosphate:4-aminobenzoate 2-amino-4-hydroxydihydropteridine-6-methenyltransferase, EC 2.5.1.15
   2-Amino-4-hydroxy-6-hydroxymethyl-7,8-dihydropteridine diphosphate + 4-aminobenzoate ⇌ diphosphate(3-) + 7,8-dihydropteroate  (intracellular)
   Genes: Maqu_3354 or MetaCyc_GHYZ_3415_MONOMER
   KEGG R03067

8. 2-amino-4-hydroxy-6-hydroxymethyl-7,8-dihydropteridine:4-aminobenzoate 2-amino-4-hydroxydihydropteridine-6-methenyltransferase, EC 2.5.1.15
   H2O + 7,8-dihydropteroate ⇌ 4-aminobenzoate + 2-amino-6-(hydroxymethyl)-7,8-dihydropteridin-4-ol  (intracellular)
   Genes: Maqu_3354
   KEGG R03066

9. ATP:2-amino-4-hydroxy-6-hydroxymethyl-7,8-dihydropteridine 6'-pyrophosphotransferase, EC 2.7.6.3
   H(+) + 2-Amino-4-hydroxy-6-hydroxymethyl-7,8-dihydropteridine diphosphate + AMP ⇌ ATP + 2-amino-6-(hydroxymethyl)-7,8-dihydropteridin-4-ol  (intracellular)
   Genes: Maqu_0664 or Maqu_0668 or MetaCyc_GHYZ_668_MONOMER or MetaCyc_GHYZ_672_MONOMER
   KEGG R03503

10. 2-amino-4-hydroxy-6-(D-erythro-1,2,3-trihydroxypropyl)-7,8-dihydropteridine glycolaldehyde-lyase, EC 4.1.2.25
   7,8-dihydroneopterin ⇌ glycolaldehyde + 2-amino-6-(hydroxymethyl)-7,8-dihydropteridin-4-ol  (intracellular)
   Genes: Maqu_0663 or MetaCyc_GHYZ_667_MONOMER
   KEGG R03504

11. 4-amino-4-deoxychorismate pyruvate-lyase, EC 4.1.3.38
   H(+) + pyruvate + 4-aminobenzoate ⇌ 4-amino-4-deoxychorismate(1-)  (intracellular)
   Genes: Maqu_1864 or MetaCyc_GHYZ_1904_MONOMER
   KEGG R05553

12. chorismate:L-glutamine aminotransferase, EC 2.6.1.85
   chorismate(2-) + L-glutamine zwitterion ⇌ 4-amino-4-deoxychorismate(1-) + L-glutamate  (intracellular)
   Genes: Maqu_1580 or MetaCyc_GHYZ_279_MONOMER or MetaCyc_GHYZ_1612_MONOMER
   KEGG R01716

13. Tetrahydrofolyl-[Glu](n):L-glutamate gamma-ligase (ADP-forming), EC 6.3.2.17
   Tetrahydrofolyl-[Glu](n) + ATP + L-glutamate ⇌ Tetrahydrofolyl-[Glu](n) + ADP + phosphate  (intracellular)
   Genes: Maqu_1555
   KEGG R04241

14. Tetrahydrofolate:L-glutamate gamma-ligase (ADP-forming), EC 6.3.2.17
   ATP + (6S)-5,6,7,8-tetrahydrofolate + L-glutamate ⇌ a tetrahydrofolate-glutamate + ADP + phosphate  (intracellular)
   Genes: Maqu_1555
   KEGG R00942

15. GTP 8,9-lyase (cyclic pyranopterin monophosphate-forming), EC 4.1.99.18
   H2O + GTP ⇌ diphosphate(3-) + cyclic pyranopterin monophosphate hydrate  (intracellular)
   Genes: Maqu_2440 or Maqu_3073
   KEGG R09394

16. R09395
   cyclic pyranopterin monophosphate hydrate + 2 a sulfur acceptor ⇌ Molybdopterin  (intracellular)
   Genes: Maqu_0477 or Maqu_0478
   KEGG R09395

17. R04638, EC 3.6.1.-, 3.6.1.n4
   H2O + 7,8-dihydroneopterin 3'-triphosphate(4-) ⇌ H(+) + diphosphate(3-) + 7,8-dihydroneopterin 3'-phosphate(2-)  (intracellular)
   KEGG R04638

18. R04621, EC 3.6.1.-
   phosphate + 7,8-dihydroneopterin ⇌ 7,8-dihydroneopterin 3'-phosphate(2-) + H2O  (intracellular)
   KEGG R04621

19. 5,6,7,8-tetrahydrofolate:NADP+ oxidoreductase, EC 1.5.1.3
   2 H(+) + 2 NADPH + folate ⇌ 2 NADP(+) + (6S)-5,6,7,8-tetrahydrofolate  (intracellular)
   Genes: Maqu_2431
   KEGG R00940

20. 7-aminomethyl-7-carbaguanine:NADP+ oxidoreductase, EC 1.7.1.13
   3 H(+) + 7-cyano-7-deazaguanine + 2 NADPH ⇌ 7-ammoniomethyl-7-deazaguanine + 2 NADP(+)  (intracellular)
   Genes: Maqu_1099 or MetaCyc_GHYZ_1123_MONOMER
   KEGG R07605

21. 2-Amino-4-hydroxy-6-(erythro-1,2,3-trihydroxypropyl) dihydropteridine triphosphate hydrolase, EC 3.5.4.16
   H(+) + H2O + 7,8-dihydroneopterin 3'-triphosphate(4-) ⇌ 2,5-Diamino-6-(5'-triphosphoryl-3',4'-trihydroxy-2'-oxopentyl)- amino-4-oxopyrimidine  (intracellular)
   Genes: Maqu_3782
   KEGG R04639

22. 2,5-Diaminopyrimidine nucleoside triphosphate mutase, EC 3.5.4.16
   H(+) + triaminopyrimidine triphosphate ⇌ 2,5-Diamino-6-(5'-triphosphoryl-3',4'-trihydroxy-2'-oxopentyl)- amino-4-oxopyrimidine  (intracellular)
   Genes: Maqu_3782
   KEGG R05048

23. GTP 8,9-hydrolase, EC 3.5.4.16
   H(+) + H2O + GTP ⇌ Formamidopyrimidine nucleoside triphosphate  (intracellular)
   Genes: Maqu_3782
   KEGG R00428

24. formamidopyrimidine nucleoside triphosphate amidohydrolase, EC 3.5.4.16
   H2O + Formamidopyrimidine nucleoside triphosphate ⇌ 2 H(+) + formate + triaminopyrimidine triphosphate  (intracellular)
   Genes: Maqu_3782
   KEGG R05046

25. 2-Amino-4-hydroxy-6-(erythro-1,2,3-trihydroxypropyl) dihydropteridine triphosphate phosphohydrolase (alkaline optimum), EC 3.1.3.1
   3 H2O + 7,8-dihydroneopterin 3'-triphosphate(4-) ⇌ 2 H(+) + 3 phosphate + 7,8-dihydroneopterin  (intracellular)
   Genes: Maqu_3609
   KEGG R04620

26. 7-carboxy-7-carbaguanine:ammonia ligase (ADP-forming), EC 6.3.4.20
   H(+) + H2O + 7-cyano-7-deazaguanine + ADP + phosphate ⇌ NH4(+) + ATP + 7-carboxy-7-deazaguanine  (intracellular)
   Genes: Maqu_0106
   KEGG R09978